glucosinolate biosynthesis from trihomomethionine in an organism or community that the file does not name
Subsystem of 374_genome (pavan-kumar-s/community_modelling), a genome-scale metabolic model of an organism or community that the file does not name. It holds 7 reactions and 4 genes.

1. L-Cysteine hydrogen-sulfide-lyase (deaminating; pyruvate-forming), EC 4.4.1.13, 4.4.1.6, 4.4.1.8
   H2O + L-Cysteine => H+ + NH3 + Pyruvate + H2S  (cytosol)
   Genes: NODE_1_537906_536845 or NODE_2_208212_206974 or NODE_2_359248_357947 or NODE_3_63596_62379
   KEGG R00782; MetaNetX MNXR96994

2. L-Cystine L-Cysteine-lyase (deaminating), EC 4.4.1.13, 4.4.1.6, 4.4.1.8
   H2O + L-Cystine <=> NH3 + Pyruvate + Thiocysteine  (cytosol)
   Genes: NODE_1_537906_536845 or NODE_2_208212_206974 or NODE_2_359248_357947 or NODE_3_63596_62379
   KEGG R02408; MetaNetX MNXR96943

3. Cystathionine L-homocysteine-lyase (deaminating), EC 4.4.1.13, 4.4.1.6, 4.4.1.8
   H2O + Cystathionine => NH3 + Pyruvate + Homocysteine  (cytosol)
   Genes: NODE_1_537906_536845 or NODE_2_208212_206974 or NODE_2_359248_357947 or NODE_3_63596_62379

4. Selenocystathionine L-homocysteine-lyase (deaminating), EC 4.4.1.13, 4.4.1.6, 4.4.1.8
   H2O + Selenocystathionine => NH3 + Pyruvate + Selenohomocysteine  (cytosol)
   Genes: NODE_1_537906_536845 or NODE_2_208212_206974 or NODE_2_359248_357947 or NODE_3_63596_62379
   KEGG R04941; MetaNetX MNXR104316

5. S-Alkyl-L-cysteine alkylthiol-lyase (deaminating), EC 4.4.1.13, 4.4.1.6, 4.4.1.8
   H2O + H+ + S-Alkyl-L-cysteine => NH3 + Pyruvate + Alkyl thiol  (cytosol)
   Genes: NODE_1_537906_536845 or NODE_2_208212_206974 or NODE_2_359248_357947 or NODE_3_63596_62379
   KEGG R02953; MetaNetX MNXR107849

6. RS-CH2-CH(NH3+)COO- thiol-lyase (deaminating), EC 4.4.1.13, 4.4.1.6, 4.4.1.8
   H2O + H+ + S-Aryl-L-cysteine => NH3 + Pyruvate + RSH  (cytosol)
   Genes: NODE_1_537906_536845 or NODE_2_208212_206974 or NODE_2_359248_357947 or NODE_3_63596_62379
   KEGG R03528; MetaNetX MNXR108231

7. L-cystathionine L-homocysteine-lyase (deaminating; pyruvate-forming), EC 4.4.1.13, 4.4.1.6, 4.4.1.8
   H2O + (2R)-2-azaniumyl-4-{[(2R)-2-azaniumyl-2-carboxylatoethyl]sulfanyl}butanoate => NH3 + Pyruvate + Homocysteine  (cytosol)
   Genes: NODE_1_537906_536845 or NODE_2_208212_206974 or NODE_2_359248_357947 or NODE_3_63596_62379

Genes: NODE_1_537906_536845, NODE_2_208212_206974, NODE_2_359248_357947, NODE_3_63596_62379